Gut microbiome atlas model msp_0405: Terpenoid backbone biosynthesis
Organism: Ruminococcus sp. CAG:403 (metagenomic species pangenome msp_0405)
16 reactions.
The model file names no subsystems; reactions are grouped by the subsystem or pathway that their identifiers have in BiGG, VMH, KEGG or MetaCyc, so a group may be only a fragment of its pathway.

reaction | equation | compartment | EC | gene rule | PMID
rxn01500: (R)-Mevalonate:NAD+ oxidoreductase (CoA-acetylating) | 2 NAD + CoA + Mevalonic acid <=> 2 NADH + 2 H+ + HMG-CoA | cytosol | 1.1.1.88 | - | -
rxn02322: ATP:(R)-5-phosphomevalonate phosphotransferase | ATP + 5-phosphomevalonate <=> ADP + 5-diphosphomevalonate | cytosol | 2.7.4.2 | - | -
rxn00829: ATP:(R)-5-diphosphomevalonate carboxy-lyase (dehydrating) | ATP + 5-diphosphomevalonate => ADP + Phosphate + CO2 + Isopentenyldiphosphate | cytosol | 4.1.1.33 | - | -
rxn00830: Isopentenyl-diphosphate delta3-delta2-isomerase | Isopentenyldiphosphate <=> DMAPP | cytosol | 5.3.3.2 | - | -
rxn01213: Dimethylallyl-diphosphate:isopentenyl-diphosphate | Isopentenyldiphosphate + DMAPP => PPi + Geranyldiphosphate | cytosol | 2.5.1.1, 2.5.1.10, 2.5.1.29 | - | -
rxn01466: Geranyl-diphosphate:isopentenyl-diphosphate geranyltrans-transferase | Isopentenyldiphosphate + Geranyldiphosphate => PPi + Farnesyldiphosphate | cytosol | 2.5.1.1, 2.5.1.10, 2.5.1.29 | - | -
rxn01486: trans,trans-Farnesyl-diphosphate:isopentenyl-diphosphate | Isopentenyldiphosphate + Farnesyldiphosphate => PPi + Geranylgeranyl diphosphate | cytosol | 2.5.1.29 | - | -
rxn10785: decaprenyl synthase | 7 Isopentenyldiphosphate + Farnesyldiphosphate => 7 PPi + all trans Decaprenyl diphosphate | cytosol | 2.5.1.91 | - | -
rxn04308: di-trans,poly-cis-Decaprenyl-diphosphate:isopentenyl-diphosphate | 7 Isopentenyldiphosphate + trans,trans,cis-Geranylgeranyl diphosphate => 7 PPi + Bactoprenyl diphosphate | cytosol | 2.5.1.31 | - | -
rxn03907: CTP: 2-C-Methyl-D-erythritol 4-phosphate cytidylyltransferase | CTP + 2-C-methyl-D-erythritol4-phosphate <=> PPi + 4--cytidine5-diphospho-2-C-methyl-D-erythritol | cytosol | 2.7.7.60 | - | -
rxn03908: ATP: 4-(Cytidine 5'-diphospho)-2-C-methyl-D-erythritol | ATP + 4--cytidine5-diphospho-2-C-methyl-D-erythritol <=> ADP + 2-phospho-4--cytidine5-diphospho-2-C-methyl-D-erythritol | cytosol | 2.7.1.148 | - | -
rxn03910: 2-Phospho-4-(cytidine 5'-diphospho)-2-C-methyl-D-erythritol | CMP + 2-C-methyl-D-erythritol2-4-cyclodiphosphate => 2-phospho-4--cytidine5-diphospho-2-C-methyl-D-erythritol | cytosol | 4.6.1.12 | - | -
rxn03958: 1-Deoxy-D-xylulose-5-phosphate isomeroreductase | NADP + 2-C-methyl-D-erythritol4-phosphate <=> NADPH + H+ + 1-deoxy-D-xylulose5-phosphate | cytosol | 1.1.1.267 | - | -
rxn14070: (E)-4-hydroxy-3-methylbut-2-en-1-yl-diphosphate:oxidized ferredoxinoxidoreductase (hydrating) | 2-C-methyl-D-erythritol2-4-cyclodiphosphate + 2 Reducedferredoxin <=> H2O + 1-Hydroxy-2-methyl-2-butenyl 4-diphosphate + 2 Oxidizedferredoxin | cytosol | 1.17.7.1 | - | -
rxn04113: isopentenyl-diphosphate:NAD(P)+ oxidoreductase | NADPH + H+ + 1-Hydroxy-2-methyl-2-butenyl 4-diphosphate => H2O + NADP + Isopentenyldiphosphate | cytosol | 1.17.1.2 | - | -
rxn08352: 1-hydroxy-2-methyl-2-(E)-butenyl 4-diphosphate reductase (dmpp) | NADH + H+ + 1-Hydroxy-2-methyl-2-butenyl 4-diphosphate => H2O + NAD + DMAPP | cytosol | 1.17.1.2 | - | -